1170318.3 (emmamglass/PATHGENN): Butanoate metabolism
Organism: Cutibacterium avidum 44067
3 reactions and 2 genes.
The model file names no subsystems; reactions are grouped by the subsystem or pathway that their identifiers have in BiGG, VMH, KEGG or MetaCyc, so a group may be only a fragment of its pathway.
Gene identifiers with a prefix, such as prl:BCB70_08260, appear to be sequence matches in KEGG and can belong to other species.

1. (S)-2-Hydroxy-2-Methyl-3-Oxobutanoate Carboxy-Lyase (rxn15383_c), EC 4.1.1.5
   H+ + (2S)-2-hydroxy-2-methyl-3-oxobutanoate -> (-)-acetoin + CO2  (cytosol)
   Genes: prl:BCB70_08260

2. (R)-Acetoin:NAD+ oxidoreductase (rxn15373_c), EC 1.1.1.303
   NAD + (-)-acetoin <-> DTYL + NADH + H+  (cytosol)
   Genes: mas:Mahau_0474

3. (R,R)-Butane-2,3-diol:NAD+ oxidoreductase (rxn02112_c), EC 1.1.1.4
   BDOH + NAD <-> ACTN + NADH + H+  (cytosol)
   Genes: mas:Mahau_0474

Genes: prl:BCB70_08260, mas:Mahau_0474